KBase model GCF_000093085.1: D-Alanine metabolism
Organism: [Bacillus] selenitireducens MLS10
3 reactions and 2 genes.
The model file names no subsystems; reactions are grouped by the subsystem or pathway that their identifiers have in BiGG, VMH, KEGG or MetaCyc, so a group may be only a fragment of its pathway.

reaction | equation | compartment | EC | gene rule | PMID
alanine racemase | L-Alanine <=> D-Alanine | cytosol | 5.1.1.1 | BSEL_RS02780 | -
D-Alanine:2-oxoglutarate aminotransferase | 2-Oxoglutarate + D-Alanine <=> Pyruvate + D-Glutamate | cytosol | 2.6.1.21 | BSEL_RS10265 | -
D-AlanineD-Alanine ligase (ADP-forming) | ATP + 2 D-Alanine => ADP + Phosphate + H+ + Ala-Ala | cytosol | 6.3.2.4 | - | -

Genes: BSEL_RS10265, BSEL_RS02780